A KEGG organism pathway
Organism: Pseudonocardia sp. EC080625-04 (Prokaryotes > Bacteria > Actinomycetota > Pseudonocardia)
The steps and any description are KEGG's general ones. This genome's genes are matched to them by orthology.

Reaction sequence 1
1. ADP => dADP. dADP + Thioredoxin disulfide + H2O <=> Thioredoxin + ADP (R02017, EC 1.17.4.1). Catalysed by ribonucleoside-diphosphate reductase alpha chain: FRP1_00570, FRP1_18000; ribonucleoside-diphosphate reductase beta chain: FRP1_00565, FRP1_01610, FRP1_13925.
2. dADP <=> dATP. ATP + dADP <=> ADP + dATP (R01137, EC 2.7.4.6). Catalysed by nucleoside-diphosphate kinase: FRP1_05535.
3. New starting compound: GDP => dGDP. dGDP + Thioredoxin disulfide + H2O <=> GDP + Thioredoxin (R02019, EC 1.17.4.1). Catalysed by ribonucleoside-diphosphate reductase alpha chain: FRP1_00570, FRP1_18000; ribonucleoside-diphosphate reductase beta chain: FRP1_00565, FRP1_01610, FRP1_13925.
4. dGDP <=> dGTP. ATP + dGDP <=> ADP + dGTP (R01857, EC 2.7.4.6). Catalysed by nucleoside-diphosphate kinase: FRP1_05535.
5. New starting compound: CDP => dCDP. dCDP + Thioredoxin disulfide + H2O <=> Thioredoxin + CDP (R02024, EC 1.17.4.1). Catalysed by ribonucleoside-diphosphate reductase alpha chain: FRP1_00570, FRP1_18000; ribonucleoside-diphosphate reductase beta chain: FRP1_00565, FRP1_01610, FRP1_13925.
6. dCDP <=> dCTP. ATP + dCDP <=> ADP + dCTP (R02326, EC 2.7.4.6). Catalysed by nucleoside-diphosphate kinase: FRP1_05535.
7. New starting compound: UDP <=> dUDP. dUDP + Thioredoxin disulfide + H2O <=> Thioredoxin + UDP (R02018, EC 1.17.4.1). Catalysed by ribonucleoside-diphosphate reductase alpha chain: FRP1_00570, FRP1_18000; ribonucleoside-diphosphate reductase beta chain: FRP1_00565, FRP1_01610, FRP1_13925.
8. dUDP <=> dUTP. ATP + dUDP <=> ADP + dUTP (R02331, EC 2.7.4.6). Catalysed by nucleoside-diphosphate kinase: FRP1_05535.

Reaction sequence 2
1. UDP <=> dUDP. Reaction R02018 (FRP1_00570, FRP1_18000, FRP1_00565, FRP1_01610, FRP1_13925), as in step 7 of reaction sequence 1.
2. dUDP <=> dUTP. Reaction R02331 (FRP1_05535), as in step 8 of reaction sequence 1.
3. dUTP => dUMP. dUTP + H2O <=> dUMP + Diphosphate (R02100, EC 3.6.1.23). Catalysed by dUTP diphosphatase: FRP1_14150.
4. dUMP => dTMP. 5,10-Methylenetetrahydrofolate + dUMP + NADPH + H+ <=> Tetrahydrofolate + dTMP + NADP+ (R06613, EC 2.1.1.148). Catalysed by thymidylate synthase (FAD): thyX (FRP1_18300).
5. dTMP => dTDP. ATP + dTMP <=> ADP + dTDP (R02094, EC 2.7.4.9). Catalysed by dTMP kinase: FRP1_02790.
6. dTDP <=> dTTP. ATP + dTDP <=> ADP + dTTP (R02093, EC 2.7.4.6). Catalysed by nucleoside-diphosphate kinase: FRP1_05535.

Reaction sequence 3
1. IMP => Xanthosine 5'-phosphate. IMP + NAD+ + H2O <=> Xanthosine 5'-phosphate + NADH + H+ (R01130, EC 1.1.1.205). Catalysed by IMP dehydrogenase: FRP1_02130, FRP1_02145.
2. Xanthosine 5'-phosphate => GMP. ATP + Xanthosine 5'-phosphate + Ammonia <=> AMP + Diphosphate + GMP (R01230, EC 6.3.5.2). Catalysed by GMP synthase (glutamine-hydrolysing): guaA (FRP1_02175). Alternatively: ATP + Xanthosine 5'-phosphate + L-Glutamine + H2O <=> AMP + Diphosphate + GMP + L-Glutamate (R01231, EC 6.3.5.2). Catalysed by GMP synthase (glutamine-hydrolysing): guaA.
3. GMP <=> GDP. ATP + GMP <=> ADP + GDP (R00332, EC 2.7.4.8). Catalysed by guanylate kinase: FRP1_09280.
4. GDP <=> GTP. ATP + GDP <=> ADP + GTP (R00330, EC 2.7.4.6). Catalysed by nucleoside-diphosphate kinase: FRP1_05535.

Reaction sequence 4
1. UMP <=> UDP. ATP + UMP <=> ADP + UDP (R00158, EC 2.7.4.22). Catalysed by uridylate kinase: pyrH (FRP1_12060).
2. UDP <=> UTP. ATP + UDP <=> ADP + UTP (R00156, EC 2.7.4.6). Catalysed by nucleoside-diphosphate kinase: FRP1_05535.
3. UTP => CTP. ATP + UTP + Ammonia <=> ADP + Orthophosphate + CTP (R00571, EC 6.3.4.2). Catalysed by CTP synthase: FRP1_13735. Alternatively: ATP + UTP + L-Glutamine + H2O <=> ADP + Orthophosphate + CTP + L-Glutamate (R00573, EC 6.3.4.2). Catalysed by CTP synthase: FRP1_13735.
4. CTP <=> CDP. ATP + CDP <=> ADP + CTP (R00570, EC 2.7.4.6). Catalysed by nucleoside-diphosphate kinase: FRP1_05535.

Reaction sequence 5
1. IMP => N6-(1,2-Dicarboxyethyl)-AMP. GTP + IMP + L-Aspartate <=> GDP + Orthophosphate + N6-(1,2-Dicarboxyethyl)-AMP (R01135, EC 6.3.4.4). Catalysed by adenylosuccinate synthase: FRP1_27250.
2. N6-(1,2-Dicarboxyethyl)-AMP => AMP. N6-(1,2-Dicarboxyethyl)-AMP <=> Fumarate + AMP (R01083, EC 4.3.2.2). Catalysed by adenylosuccinate lyase: FRP1_24350.
3. AMP <=> ADP. ATP + AMP <=> 2 ADP (R00127, EC 2.7.4.3). Catalysed by adenylate kinase: FRP1_01865.
4. ADP <=> ATP. ATP + NDP <=> ADP + Nucleoside triphosphate (R00331, EC 2.7.4.6). Catalysed by nucleoside-diphosphate kinase: FRP1_05535.

Reaction sequence 6 (genes listed for only part of it)
1. AMP => IMP. Reaction R00181. No gene is listed for this step.
2. IMP => Inosine. IMP + H2O <=> Inosine + Orthophosphate (R01126, EC 3.1.3.5). Catalysed by 5'-nucleotidase: FRP1_20235; 5'-nucleotidase: FRP1_04485; 5'/3'-nucleotidase: FRP1_27865.
3. From the substrate of step 1: AMP => Adenosine. AMP + H2O <=> Adenosine + Orthophosphate (R00183, EC 3.1.3.5). Catalysed by 5'-nucleotidase: FRP1_20235; 5'-nucleotidase: FRP1_04485; 5'/3'-nucleotidase: FRP1_27865.
4. Adenosine => Inosine. Adenosine + H2O <=> Inosine + Ammonia (R01560, EC 3.5.4.4). Catalysed by adenosine deaminase: FRP1_02405; purine-nucleoside/S-methyl-5'-thioadenosine phosphorylase / adenosine deaminase: FRP1_15525.
5. Inosine <=> Hypoxanthine. Inosine + Orthophosphate <=> Hypoxanthine + alpha-D-Ribose 1-phosphate (R01863, EC 2.4.2.1). Catalysed by purine-nucleoside phosphorylase: FRP1_02440; purine-nucleoside/S-methyl-5'-thioadenosine phosphorylase / adenosine deaminase: FRP1_15525.
6. Hypoxanthine => Xanthine. Hypoxanthine + NAD+ + H2O <=> Xanthine + NADH + H+ (R01768, EC 1.17.1.4). Catalysed by xanthine dehydrogenase YagR molybdenum-binding subunit: FRP1_09880; xanthine dehydrogenase YagS FAD-binding subunit: FRP1_09885.
7. Xanthine => Urate. Xanthine + NAD+ + H2O <=> Urate + NADH + H+ (R02103, EC 1.17.1.4). Catalysed by xanthine dehydrogenase YagR molybdenum-binding subunit: FRP1_09880; xanthine dehydrogenase YagS FAD-binding subunit: FRP1_09885.

Reaction sequence 7 (genes listed for only part of it)
1. GMP => Guanosine. GMP + H2O <=> Guanosine + Orthophosphate (R01227, EC 3.1.3.5). Catalysed by 5'-nucleotidase: FRP1_20235; 5'-nucleotidase: FRP1_04485; 5'/3'-nucleotidase: FRP1_27865.
2. Guanosine <=> Guanine. Guanosine + Orthophosphate <=> Guanine + alpha-D-Ribose 1-phosphate (R02147, EC 2.4.2.1). Catalysed by purine-nucleoside phosphorylase: FRP1_02440; purine-nucleoside/S-methyl-5'-thioadenosine phosphorylase / adenosine deaminase: FRP1_15525.
3. Guanine => Xanthine. Reaction R01676. No gene is listed for this step.
4. Xanthine => Urate. Reaction R02103 (FRP1_09880, FRP1_09885), as in step 7 of reaction sequence 6.

Further reactions
- AMP => Adenine. AMP + H2O <=> Adenine + D-Ribose 5-phosphate (R00182, EC 3.2.2.4). Catalysed by AMP nucleosidase: FRP1_14620.
- Adenine <=> AMP. AMP + Diphosphate <=> Adenine + 5-Phospho-alpha-D-ribose 1-diphosphate (R00190, EC 2.4.2.7). Catalysed by adenine phosphoribosyltransferase: FRP1_09035.
- Adenine => Hypoxanthine. Adenine + H2O <=> Hypoxanthine + Ammonia (R01244, EC 3.5.4.2). Catalysed by adenine deaminase: FRP1_27175.
- Hypoxanthine => IMP. IMP + Diphosphate <=> Hypoxanthine + 5-Phospho-alpha-D-ribose 1-diphosphate (R01132, EC 2.4.2.8). Catalysed by hypoxanthine phosphoribosyltransferase: FRP1_27915.
- GMP => IMP. IMP + Ammonia + NADP+ <=> GMP + NADPH + H+ (R01134, EC 1.7.1.7). Catalysed by GMP reductase: FRP1_22370.
- dGTP => Deoxyguanosine. dGTP + H2O <=> Deoxyguanosine + Triphosphate (R01856, EC 3.1.5.1). Catalysed by dGTPase: FRP1_06245.
- dGMP => Deoxyguanosine. dGMP + H2O <=> Deoxyguanosine + Orthophosphate (R01968, EC 3.1.3.5). Catalysed by 5'-nucleotidase: FRP1_20235; 5'-nucleotidase: FRP1_04485; 5'/3'-nucleotidase: FRP1_27865.
- Deoxyguanosine <=> Guanine. Deoxyguanosine + Orthophosphate <=> Guanine + 2-Deoxy-D-ribose 1-phosphate (R01969, EC 2.4.2.1). Catalysed by purine-nucleoside phosphorylase: FRP1_02440.
- Guanine => GMP. GMP + Diphosphate <=> Guanine + 5-Phospho-alpha-D-ribose 1-diphosphate (R01229, EC 2.4.2.8). Catalysed by hypoxanthine phosphoribosyltransferase: FRP1_27915.
- dGMP <=> dGDP. ATP + dGMP <=> ADP + dGDP (R02090, EC 2.7.4.8). Catalysed by guanylate kinase: FRP1_09280.
- Uracil => UMP. UMP + Diphosphate <=> Uracil + 5-Phospho-alpha-D-ribose 1-diphosphate (R00966, EC 2.4.2.9). Catalysed by uracil phosphoribosyltransferase: FRP1_02420; pyrimidine operon attenuation protein / uracil phosphoribosyltransferase: FRP1_09245.
- UMP => Uridine. UMP + H2O <=> Uridine + Orthophosphate (R00963, EC 3.1.3.5). Catalysed by 5'-nucleotidase: FRP1_20235; 5'-nucleotidase: FRP1_04485; 5'/3'-nucleotidase: FRP1_27865.
- Uridine => Uracil. Uridine + H2O <=> Uracil + D-Ribose (R01080, EC 3.2.2.3). Catalysed by inosine/uridine nucleosidase: rihB (FRP1_15700).
- CMP => Cytidine. CMP + H2O <=> Cytidine + Orthophosphate (R00511, EC 3.1.3.5). Catalysed by 5'-nucleotidase: FRP1_20235; 5'-nucleotidase: FRP1_04485; 5'/3'-nucleotidase: FRP1_27865.
- CMP <=> CDP. ATP + CMP <=> ADP + CDP (R00512, EC 2.7.4.25). Catalysed by CMP/dCMP kinase: FRP1_13680.
- Cytidine => Uridine. Cytidine + H2O <=> Uridine + Ammonia (R01878, EC 3.5.4.5). Catalysed by cytidine deaminase: FRP1_02380.
- dUMP => dUDP. ATP + dUMP <=> ADP + dUDP (R02098, EC 2.7.4.9). Catalysed by dTMP kinase: FRP1_02790.
- dUMP => Deoxyuridine. dUMP + H2O <=> Deoxyuridine + Orthophosphate (R02102, EC 3.1.3.5). Catalysed by 5'-nucleotidase: FRP1_20235; 5'-nucleotidase: FRP1_04485; 5'/3'-nucleotidase: FRP1_27865.
- dCMP => Deoxycytidine. dCMP + H2O <=> Deoxycytidine + Orthophosphate (R01664, EC 3.1.3.5). Catalysed by 5'-nucleotidase: FRP1_20235; 5'-nucleotidase: FRP1_04485; 5'/3'-nucleotidase: FRP1_27865.
- dCMP <=> dCDP. ATP + dCMP <=> ADP + dCDP (R01665, EC 2.7.4.25). Catalysed by CMP/dCMP kinase: FRP1_13680.
- Deoxycytidine => Deoxyuridine. Deoxycytidine + H2O <=> Deoxyuridine + Ammonia (R02485, EC 3.5.4.5). Catalysed by cytidine deaminase: FRP1_02380.
- dCTP => dUTP. dCTP + H2O <=> dUTP + Ammonia (R02325, EC 3.5.4.13). Catalysed by dCTP deaminase: FRP1_27005.
- dTMP => Thymidine. dTMP + H2O <=> Thymidine + Orthophosphate (R01569, EC 3.1.3.5). Catalysed by 5'-nucleotidase: FRP1_20235; 5'-nucleotidase: FRP1_04485; 5'/3'-nucleotidase: FRP1_27865.
- Thymidine <=> Thymine. Thymidine + Orthophosphate <=> Thymine + 2-Deoxy-D-ribose 1-phosphate (R01570, EC 2.4.2.4). Catalysed by thymidine phosphorylase: FRP1_02385.
- dTTP => dTMP. dTTP + H2O <=> dTMP + Diphosphate (R11323, EC 3.6.1.-). Catalysed by nucleoside triphosphate pyrophosphatase: FRP1_02505.
- Inosine => Hypoxanthine. Inosine + H2O <=> Hypoxanthine + D-Ribose (R01770, EC 3.2.2.2). Catalysed by inosine/uridine nucleosidase: rihB.
- Adenosine <=> AMP. ATP + Adenosine <=> ADP + AMP (R00185, EC 2.7.1.20). Catalysed by adenosine kinase: FRP1_07350.
- Adenosine <=> Adenine. Adenosine + Orthophosphate <=> Adenine + alpha-D-Ribose 1-phosphate (R01561, EC 2.4.2.1). Catalysed by purine-nucleoside phosphorylase: FRP1_02440; purine-nucleoside/S-methyl-5'-thioadenosine phosphorylase / adenosine deaminase: FRP1_15525.
- Xanthine => Xanthosine 5'-phosphate. Xanthosine 5'-phosphate + Diphosphate <=> Xanthine + 5-Phospho-alpha-D-ribose 1-diphosphate (R02142, EC 2.4.2.8). Catalysed by hypoxanthine phosphoribosyltransferase: FRP1_27915.
- Xanthosine 5'-phosphate => Xanthosine. Xanthosine 5'-phosphate + H2O <=> Xanthosine + Orthophosphate (R02719, EC 3.1.3.5). Catalysed by 5'-nucleotidase: FRP1_20235; 5'-nucleotidase: FRP1_04485; 5'/3'-nucleotidase: FRP1_27865.
- Xanthosine <=> Xanthine. Xanthosine + Orthophosphate <=> Xanthine + alpha-D-Ribose 1-phosphate (R02297, EC 2.4.2.1). Catalysed by purine-nucleoside phosphorylase: FRP1_02440.
- UTP => UMP. UTP + H2O <=> UMP + Diphosphate (R00662, EC 3.6.1.-). Catalysed by nucleoside triphosphate pyrophosphatase: FRP1_02505.
- CTP => CMP. CTP + H2O <=> CMP + Diphosphate (R00515, EC 3.6.1.-). Catalysed by nucleoside triphosphate pyrophosphatase: FRP1_02505.
- XTP => Xanthosine 5'-phosphate. XTP + H2O <=> Xanthosine 5'-phosphate + Diphosphate (R02720, EC 3.6.1.66). Catalysed by XTP/dITP diphosphohydrolase: FRP1_20180.
- dIDP <=> dITP. ATP + dIDP <=> ADP + dITP (R03530, EC 2.7.4.6). Catalysed by nucleoside-diphosphate kinase: FRP1_05535.
- dITP => 2'-Deoxyinosine 5'-phosphate. dITP + H2O <=> 2'-Deoxyinosine 5'-phosphate + Diphosphate (R03531, EC 3.6.1.66). Catalysed by XTP/dITP diphosphohydrolase: FRP1_20180.
- 2'-Deoxyinosine 5'-phosphate => Deoxyinosine. 2'-Deoxyinosine 5'-phosphate + H2O <=> Deoxyinosine + Orthophosphate (R12958, EC 3.1.3.5). Catalysed by 5'-nucleotidase: FRP1_20235; 5'-nucleotidase: FRP1_04485; 5'/3'-nucleotidase: FRP1_27865.
- Deoxyinosine <=> Hypoxanthine. Deoxyinosine + Orthophosphate <=> Hypoxanthine + 2-Deoxy-D-ribose 1-phosphate (R02748, EC 2.4.2.1). Catalysed by purine-nucleoside phosphorylase: FRP1_02440.
- IDP <=> ITP. ATP + IDP <=> ADP + ITP (R00722, EC 2.7.4.6). Catalysed by nucleoside-diphosphate kinase: FRP1_05535.
- dAMP <=> dADP. ATP + dAMP <=> ADP + dADP (R01547, EC 2.7.4.3). Catalysed by adenylate kinase: FRP1_01865.
- dAMP => Deoxyadenosine. dAMP + H2O <=> Deoxyadenosine + Orthophosphate (R02088, EC 3.1.3.5). Catalysed by 5'-nucleotidase: FRP1_20235; 5'-nucleotidase: FRP1_04485; 5'/3'-nucleotidase: FRP1_27865.
- Deoxyadenosine => Deoxyinosine. Deoxyadenosine + H2O <=> Deoxyinosine + Ammonia (R02556, EC 3.5.4.4). Catalysed by adenosine deaminase: FRP1_02405.
- Deoxyadenosine <=> Adenine. Deoxyadenosine + Orthophosphate <=> Adenine + 2-Deoxy-D-ribose 1-phosphate (R02557, EC 2.4.2.1). Catalysed by purine-nucleoside phosphorylase: FRP1_02440.

The pathway described above: Nucleotide metabolism - Pseudonocardia sp. EC080625-04
KEGG pathway psee01232
Class: Pathway map

Modules complete in this genome
- Adenine ribonucleotide biosynthesis, IMP => ADP,ATP (M00049)
- Guanine ribonucleotide biosynthesis, IMP => GDP,GTP (M00050)
- Pyrimidine ribonucleotide biosynthesis, UMP => UDP/UTP,CDP/CTP (M00052)
- Deoxyribonucleotide biosynthesis, ADP/GDP/CDP/UDP => dATP/dGTP/dCTP/dUTP (M00053)
- Pyrimidine deoxyribonucleotide biosynthesis, UDP => dTTP (M00938)
